One subsystem of Model Exported from COBRA Toolbox (emilpaulitz/PCM), a genome-scale metabolic model of an organism or community that the file does not name: 5 reactions and 2 genes.

reaction | equation | compartment | EC | gene rule | PMID
(S)-malate:NAD+ oxidoreductase | Malate + Nicotinamide adenine dinucleotide + 0.0020638 prot_G00904 => Nicotinamide adenine dinucleotide - reduced + Oxaloacetate + H+, proton | chloroplast | 1.1.1.37 | ATKyr_1_3G42910 | -
(S)-malate:NAD+ oxidoreductase (reversible) | Nicotinamide adenine dinucleotide - reduced + Oxaloacetate + H+, proton + 0.00214358 prot_G00904 => Malate + Nicotinamide adenine dinucleotide | chloroplast | 1.1.1.37 | ATKyr_1_3G42910 | -
acetyl-CoA:oxaloacetate C-acetyltransferase (thioester-hydrolysing) | H2O, water + [FA0705] CoA 2:0 [Acetyl coenzyme A] + Oxaloacetate + 0.446876 prot_standard => H+, proton + Citrate + Coenzyme A | chloroplast | 2.3.3.1, 2.3.3.3, 2.3.3.5, 2.3.3.16 | - | -
citrate hydro-lyase (cis-aconitate-forming) | Citrate + 4.73255 prot_G00529 => H2O, water + cis-Aconitate | chloroplast | 4.2.1.3 | ATKyr_1_2G15110 | -
citrate hydro-lyase (cis-aconitate-forming) (reversible) | H2O, water + cis-Aconitate + 4.82356 prot_G00529 => Citrate | chloroplast | 4.2.1.3 | ATKyr_1_2G15110 | -

Genes: ATKyr_1_3G42910, ATKyr_1_2G15110

Subsystem: MetaCyc:glyoxylate cycle